74426.49 (emmamglass/ProbioticsAndWomensHealth): Pentose phosphate pathway
Organism: Collinsella aerofaciens
16 reactions and 23 genes.
The model file names no subsystems; reactions are grouped by the subsystem or pathway that their identifiers have in BiGG, VMH, KEGG or MetaCyc, so a group may be only a fragment of its pathway.
Identifiers like erwi:GN242_00030 are KEGG genes, often of other species, which seem to stand in for this genome's matching genes.

- D-Ribose + ATP <-> ADP + H+ + ribose-5-phosphate in the cytosol. Ribokinase (EC 2.7.1.15), encoded by erwi:GN242_00030 or ddc:Dd586_3831 or caer:CSV91_08140.
- ATP + ribose-5-phosphate <-> AMP + H+ + PRPP in the cytosol. 5-phosphoribose pyrophosphorylase (EC 2.7.6.1), encoded by caer:CSV91_07915.
- ribose-5-phosphate <-> D-Ribulose5-phosphate in the cytosol. 5-phosphoribose isomerase (EC 5.3.1.6), encoded by caer:CSV91_01710 or xsa:SB85_13040.
- D-Ribulose5-phosphate <-> D-Xylulose5-phosphate in the cytosol. Erythrose-4-Phosphate Epimerase (EC 5.1.3.1), encoded by caer:CSV91_03050.
- D-Xylulose5-phosphate + alpha-D-Ribose 5-phosphate <-> Glyceraldehyde3-phosphate + Sedoheptulose7-phosphate in the cytosol. Transketolase (EC 2.2.1.1), encoded by caer:CSV91_04820 or apv:Apar_0129 or caer:CSV91_08190 or caer:CSV91_08195 or caer:CSV91_04815.
- D-Xylulose5-phosphate + D-Erythrose4-phosphate <-> 6-O-phosphonato-beta-D-fructofuranose + Glyceraldehyde3-phosphate in the cytosol. D-Fructose 6-phosphate:D-glyceraldehyde-3-phosphate glycolaldehyde transferase (EC 2.2.1.1), encoded by caer:CSV91_04820 or apv:Apar_0129 or caer:CSV91_08190 or caer:CSV91_08195 or caer:CSV91_04815.
- Glyceraldehyde3-phosphate + Sedoheptulose7-phosphate <-> D-fructose-6-phosphate + D-Erythrose4-phosphate in the cytosol. Transaldolase (EC 2.2.1.2), encoded by caer:CSV91_07130.
- deoxyribose-5-phosphate <-> Acetaldehyde + Glyceraldehyde3-phosphate in the cytosol. 2-Deoxy-D-Ribose-5-Phosphate Acetaldehyde-Lyase (D-Glyceraldehyde-3-Phosphate-Forming) (EC 4.1.2.4), encoded by tid:Thein_0176.
- 2-Keto-3-deoxy-6-phosphogluconate <-> Pyruvate + Glyceraldehyde3-phosphate in the cytosol. 2-Dehydro-3-Deoxy-D-Gluconate-6-Phosphate D-Glyceraldehyde-3-Phosphate-Lyase (EC 4.1.2.-, 4.1.2.14), encoded by fro:AALO17_03970 or caer:CSV91_09420.
- Phosphate + D-Xylulose5-phosphate -> H2O + Glyceraldehyde3-phosphate + Acetylphosphate in the cytosol. D-Xylulose 5-Phosphate D-Glyceraldehyde-3-Phosphate-Lyase (Adding Phosphate; Acetyl-Phosphate-Forming) (EC 4.1.2.22, 4.1.2.9), encoded by caer:CSV91_06765.
- 6-Phospho-D-gluconate + NADP <-> NADPH + CO2 + D-Ribulose5-phosphate in the cytosol. Phosphogluconate Dehydrogenase (Decarboxylating) (EC 1.1.1.351, 1.1.1.44), encoded by snu:SPNA45_01674.
- ATP + 2-keto-3-deoxygluconate <-> 2-Dehydro-3-deoxy-D-galactonate 6-phosphate + ADP + H+ in the cytosol. ATP:2-dehydro-3-deoxy-D-gluconate 6-phosphotransferase (EC 2.7.1.45), encoded by caer:CSV91_09425.
- Ribose 1-phosphate <-> alpha-D-Ribose 5-phosphate in the cytosol. Phosphoglucomutase (EC 5.4.2.2, 5.4.2.7), encoded by glo:Glov_1605 or scou:SCORR_v1c07590 or caer:CSV91_07455.
- ATP + Glycerate <-> ADP + H+ + 2-Phospho-D-glycerate in the cytosol. ATP:(R)-glycerate 2-phosphotransferase (EC 2.7.1.-, 2.7.1.165, 2.7.1.31), encoded by caer:CSV91_07250.
- deoxyribose-1-phosphate <-> deoxyribose-5-phosphate in the cytosol. 2-Deoxy-D-ribose 1-phosphate 1,5-phosphomutase (EC 5.4.2.7), no gene assigned.
- deoxyribose-5-phosphate + ADP + H+ <-> Thyminose + ATP in the cytosol. Deoxyribokinase (EC 2.7.1.15), encoded by erwi:GN242_00030 or ddc:Dd586_3831 or caer:CSV91_08140.

Genes: caer:CSV91_04820, apv:Apar_0129, caer:CSV91_08190, caer:CSV91_08195, caer:CSV91_04815, erwi:GN242_00030, ddc:Dd586_3831, caer:CSV91_08140, caer:CSV91_03050, caer:CSV91_07915, caer:CSV91_09425, glo:Glov_1605, scou:SCORR_v1c07590, caer:CSV91_07455, caer:CSV91_07130, snu:SPNA45_01674, caer:CSV91_07250, caer:CSV91_01710, xsa:SB85_13040, tid:Thein_0176, fro:AALO17_03970, caer:CSV91_09420, caer:CSV91_06765